Organism: Bos taurus
Category: Metabolic
Propagated by homology from PW039780

Summary
A triglyceride (TG, triacylglycerol, TAG, or triacylglyceride) is an ester derived from glycerol and three fatty acids. Triglycerides are the main constituents of body fat in humans and other animals, as well as vegetable fat. They are also present in the blood to enable the bidirectional transference of adipose fat and blood glucose from the liver, and are a major component of human skin oils (Wikipedia). De novo biosynthesis of triglycerides is also known as the phosphatidic acid pathway, and it is mainly associated with the liver and adipose tissue. All membrane-localized enzymes are coloured dark green in the image. First, dihydroxyacetone phosphate (or glycerone phosphate) from glycolysis is used by the cytosolic enzyme glycerol-3-phosphate dehydrogenase [NAD(+)] to synthesize sn-glycerol 3-phosphate. Second, the mitochondrial outer membrane enzyme glycerol-3-phosphate acyltransferase esterifies an acyl-group to the sn-1 position of sn-glycerol 3-phosphate to form 1-acyl-sn-glycerol 3-phosphate (lysophosphatidic acid or LPA). The next three steps are localized to the endoplasmic reticulum membrane. The enzyme 1-acyl-sn-glycerol-3-phosphate acyltransferase converts LPA into phosphatidic acid (1,2-diacyl-sn-glycerol 3-phosphate) by esterifying an acyl-group to the sn-2 position of the glycerol backbone. Next, magnesium-dependent phosphatidate phosphatase catalyzes the conversion of phosphatidic acid into diacylglycerol. Last, the enzyme diacylglycerol O-acyltransferase synthesizes triacylglycerol from diacylglycerol and a fatty acyl-CoA.

Proteins
Glycerol-3-phosphate dehydrogenase [NAD(+)], cytoplasmic (GPD1, Q5EA88); Dihydroxyacetone phosphate acyltransferase (GNPAT, A4IF87); Lipin 1 (LPIN1, E1BPE8); Diacylglycerol O-acyltransferase 1 (DGAT1, Q8MK44); 1-acyl-sn-glycerol-3-phosphate acyltransferase alpha (AGPAT1, Q95JH2)

Metabolites
Anteisopentacosanoyl-CoA; Coenzyme A; DG(a-25:0/15:0/0:0); Dihydroxyacetone phosphate; Glycerol 3-phosphate; Hydrogen Ion; Isoeicosanoyl-CoA; LPA(a-25:0/0:0); NAD; NADH; PA(a-25:0/15:0); Pentadecanoyl-CoA; Phosphate; TG(a-25:0/15:0/i-20:0); Water

Reactions and transport
1. NADH + Dihydroxyacetone phosphate + Hydrogen Ion => NAD + Glycerol 3-phosphate; catalysed by Glycerol-3-phosphate dehydrogenase [NAD(+)], cytoplasmic (GPD1)
2. Anteisopentacosanoyl-CoA + Glycerol 3-phosphate => Coenzyme A + LPA(a-25:0/0:0); catalysed by Dihydroxyacetone phosphate acyltransferase (GNPAT)
3. Transport: LPA(a-25:0/0:0) [Mitochondrial Outer Membrane] => LPA(a-25:0/0:0) [Endoplasmic Reticulum Membrane]
4. LPA(a-25:0/0:0) + Pentadecanoyl-CoA => Coenzyme A + PA(a-25:0/15:0); catalysed by 1-acyl-sn-glycerol-3-phosphate acyltransferase alpha (AGPAT1)
5. PA(a-25:0/15:0) + Water => DG(a-25:0/15:0/0:0) + Phosphate; catalysed by Lipin 1 (LPIN1)
6. DG(a-25:0/15:0/0:0) + Isoeicosanoyl-CoA => Coenzyme A + TG(a-25:0/15:0/i-20:0); catalysed by Diacylglycerol O-acyltransferase 1 (DGAT1)

Linked pathways
Glycolysis via Dihydroxyacetone phosphate

References
PMID 8944226

Pathway: De Novo Triacylglycerol Biosynthesis TG(a-25:0/15:0/i-20:0) (SMP0110745, PW111788)